SRR9275368.asm1 (Gibbons-Lab/2021_microbiome_course_data): genome-scale metabolic model of an organism or community that the file does not name
File SRR9275368.asm1.xml.gz in the GitHub repository Gibbons-Lab/2021_microbiome_course_data.
Description: This model was built with CarveMe version 1.5.1

The model has 2117 reactions, 1358 metabolites and 543 genes. Metabolites by compartment: cytosol 881, extracellular space 248, periplasm 229.
The model file names no subsystems; reactions are grouped by the subsystem or pathway that their identifiers have in BiGG, VMH, KEGG or MetaCyc, so a group may be only a fragment of its pathway.

Subsystems (reactions, genes):
- Exchange and demand reactions: 248, 0
- Transport, Inner Membrane: 201, 101
- Transport: 173, 118
- Cofactor and Prosthetic Group Biosynthesis: 99, 69
- Alternate Carbon Metabolism: 98, 64
- Nucleotide Salvage Pathway: 95, 41
- Glycerophospholipid metabolism: 88, 9
- Transport, Outer Membrane Porin: 78, 2
- PHAs Metabolism: 68, 2
- Inorganic Ion Transport and Metabolism: 47, 44
- Cell Envelope Biosynthesis: 46, 25
- Transport, extracellular: 44, 27
- Amino Acid Metabolism: 41, 24
- Reactions with no subsystem: 41, 25
- Arginine and proline metabolism: 29, 19
- Purine and Pyrimidine Biosynthesis: 28, 31
- Methionine Metabolism: 27, 15
- Glycolysis / Gluconeogenesis: 26, 29
- Murein Recycling: 22, 9
- Fatty Acid Metabolism: 20, 11
- Tyrosine, Tryptophan, and Phenylalanine Metabolism: 20, 22
- Valine, leucine, and isoleucine metabolism: 18, 17
- Cofactor and Prosthetic Group Metabolism: 18, 15
- Transport, Outer Membrane: 16, 0
- Threonine and Lysine Metabolism: 16, 19
- Histidine metabolism: 14, 11
- Pentose phosphate pathway: 14, 14
- Cysteine Metabolism: 13, 13
- Amino acids and related molecules: 13, 9
- Oxidative Phosphorylation: 13, 15
- Starch and sucrose metabolism: 13, 14
- Folate Metabolism: 13, 12
- Butanoate metabolism: 12, 9
- Citric Acid Cycle: 12, 14
- ATP-driven transport: 12, 17
- Nucleotide Metabolism: 11, 11
- Glycine and Serine Metabolism: 11, 16
- Pyruvate metabolism: 10, 13
- Purine metabolism: 10, 7
- Xenobiotic tolerance: 10, 1
- Carbohydrates and related molecules: 9, 6
- Nitrogen metabolism: 9, 6
- Alternate Carbon and Nitrogen source, Amines and Polyamines Metabolism: 9, 1
- Membrane Lipid Metabolism: 8, 4
- Glycine, serine and threonine metabolism: 8, 6
- Lipid Metabolism: 8, 4
- Polyprenyl Metabolism: 8, 3
- Glutamate metabolism: 8, 15
- Metabolite Repair: 8, 2
- Alanine and Aspartate Metabolism: 7, 11
- Pyrimidine metabolism: 7, 5
- Fatty acid activation: 7, 5
- Mannan Metabolism: 7, 2
- Transport, ABC system: 6, 12
- Pentose and glucuronate interconversions: 6, 4
- Murein Biosynthesis: 6, 5
- Secondary transporters: 6, 3
- Iron uptake and metabolism: 6, 3
- Fructose and mannose metabolism: 5, 3
- Folate biosynthesis: 5, 3
- Valine, leucine and isoleucine degradation: 5, 3
- Aromatic Compounds Degradation, B Ketoadipate pathway: 4, 1
- Lysine metabolism: 4, 3
- Carbohydrate Metabolism: 4, 2
- Sulfur metabolism: 4, 0
- Methylglyoxal Metabolism: 4, 8
- Aromatic Compound degradation: 4, 2
- Redox Metabolism: 4, 2
- Glyoxylate and dicarboxylate metabolism: 4, 3
- Glyoxylate Metabolism: 4, 2
- Sterol Biosynthesis: 4, 1
- Fatty acid synthesis: 4, 1
- Xylan Metabolism: 4, 2
- Vitamins and Cofactor Biosynthesis: 4, 2
- Anaplerotic Reactions: 4, 4
- Thiamine metabolism: 4, 3
- Central Metabolism: 3, 4
- Energy Production and Conversion: 3, 2
- Amino acid metabolism: Valine, Leucine and Isoleucine biosynthesis: 3, 3
- Lysine biosynthesis: 3, 3
- Transport of unknown mechanism: 3, 1
- Purine metabolism (De novo): 3, 4
- Transport, solvent extrusion: 3, 2
- PEP-dependent transporter: 3, 2
- Galactose metabolism: 3, 2
- Inositol phosphate metabolism: 3, 2
- Nucleotides and nucleic acids: 3, 2
- Cell Wall/Membrane/Envelope Metabolism: 3, 2
- Benzoate degradation: 2, 1
- Riboflavin metabolism: 2, 3
- Selenoamino acid metabolism: 2, 2
- Nucleotides: 2, 2
- Stickland Reaction: 2, 3
- Other Amino Acid Metabolism: 2, 3
- One carbon pool by folate: 2, 2
- Alternate Carbon, Ascorbate and Aldarate Metabolism: 2, 1
- NAD Metabolism: 2, 2
- Fatty Acid Degradation: 2, 5
- Lysine degradation: 2, 0
- Glucan Metabolism: 2, 2
- Terpenoid backbone biosynthesis: 2, 1
- Mannitol Metabolism: 2, 1
- Channel-type facilitator: 2, 1
- Biomass and maintenance functions: 2, 1
- TCA cycle: 2, 2
- Inorganic polyphosphates metabolism: 2, 1
- Aminosugar metabolism: 2, 2
- Pantothenate and CoA biosynthesis: 1, 0
- Aminosugars metabolism: 1, 1
- Amino acid metabolism: Cysteine and Methionine metabolism: 1, 2
- IMP Biosynthesis: 1, 2
- Glycerolipid metabolism: 1, 5
- Phenylalanine, tyrosine and tryptophan biosynthesis: 1, 2
- Cofactor and Prosthetic Group Biosynthesis, Pantothenate and CoA Biosynthesis: 1, 1
- Alanine, aspartate and glutamate metabolism: 1, 1
- Cell Envelope Biosynthesis, Cellulose Metabolism: 1, 1
- Cellulose Metabolism: 1, 1
- Carbon metabolism: 1, 0
- Heavy Metal Tolerance: 1, 1
- Pyrimidine catabolism: 1, 2
- Methane metabolism: 1, 1
- Cholesterol metabolism: 1, 2
- Putative Transporters: 1, 1
- Hydrogen production: 1, 0
- Sulfite metabolism: 1, 0
- Citrate cycle (TCA cycle): 1, 1
- Lipids: 1, 1
- Fatty acid elongation: 1, 1
- L-alpha-aminoadipic acid (L-AAA) biosynthesis: 1, 0
- Laminarine Metabolism: 1, 2
- Alternate Carbon: 1, 1
- Cysteine and methionine metabolism: 1, 0
- Cofactor biosynthesis: Folate biosynthesis: 1, 1
- Nicotinate and nicotinamide metabolism: 1, 1
- beta-Alanine metabolism: 1, 1
- Other: 1, 0
- NO3 transport: 1, 0
- Ubiquinone and other terpenoid-quinone biosynthesis: 1, 0
- ORN transport: 1, 1
- Vitamin B6 metabolism: 1, 0
- Phenylalanine metabolism: 1, 0
- Pyruvate metabolism/TCA Reactions: 1, 1
- Calvin cycle/Pentose phosphate pathway: 1, 1
- Propanoate metabolism: 1, 2
- CoA Biosynthesis: 1, 1
- Translation: 1, 2
- Raffinose Metabolism: 1, 1
- Alternate Carbon source: 1, 1
- Oxidoreduction of electron transfer metabolites: 1, 1
- Phosphate and sulfur: 1, 0
- Thiamin Biosynthesis: 1, 1
- Tryptophan metabolism: 1, 4
- Peptidoglycan Metabolism: 1, 1
- Coenzymes and prosthetic groups: 1, 0

Biomass reaction Biomass reaction: 0.000223 10-Formyltetrahydrofolate + 0.513689 L-Alanine + 0.000223 S-Adenosyl-L-methionine + 0.295792 L-Arginine + 0.241055 L-Asparagine + 0.241055 L-Aspartate + 54.1248 ATP + 0.005205 Calcium + 0.005205 Chloride + 0.000576 Coenzyme A + 0.0001 Co2+ + 0.133508 CTP + 0.000709 Copper + 0.09158 L-Cysteine + 0.026166 DATP + 0.027017 DCTP + 0.027017 DGTP + 0.026166 DTTP + 0.000223 Flavin adenine dinucleotide oxidized + 0.006715 Fe2+ + 0.007808 Iron (Fe3+) + 0.26316 L-Glutamine + 0.26316 L-Glutamate + 0.612638 Glycine + 0.215096 GTP + 48.6015 H2O + 0.094738 L-Histidine + 0.290529 L-Isoleucine + 0.195193 Potassium + 0.450531 L-Leucine + 0.343161 L-Lysine + 0.153686 L-Methionine + 0.008675 Magnesium + 0.000223 5,10-Methylenetetrahydrofolate + 0.000691 Manganese + 0.0001 Menaquinol 8 + 0.001831 Nicotinamide adenine dinucleotide + 0.000447 Nicotinamide adenine dinucleotide phosphate + 0.185265 L-Phenylalanine + 0.221055 L-Proline + 0.000223 Pyridoxal 5'-phosphate + 0.000223 Riboflavin C17H20N4O6 + 0.215792 L-Serine + 0.004338 Sulfate + 0.000223 5,6,7,8-Tetrahydrofolate + 0.000223 Thiamine diphosphate + 0.253687 L-Threonine + 0.056843 L-Tryptophan + 0.137896 L-Tyrosine + 0.1 Undecaprenyl-diphospho-N-acetylmuramoyl-(N-acetylglucosamine)-L-ala-D-glu-meso-2,6-diaminopimeloyl-D-ala-D-ala + 0.144104 UTP + 0.423162 L-Valine + 0.000341 Zinc => 53.95 ADP + 53.95 H+ + 53.9457 Phosphate + 0.773903 Diphosphate